Cardiolipin Biosynthesis CL(18:1(9Z)/18:2(9Z,11Z)/16:1(9Z)/16:0) (SMP0214736)

Organism: Homo sapiens
Category: Metabolite Pathway / Metabolic

Summary:
Cardiolipin (CL) is an important component of the inner mitochondrial membrane where it constitutes about 20% of the total lipid composition. It is essential for the optimal function of numerous enzymes that are involved in mitochondrial energy metabolism (Wikipedia). Cardiolipin biosynthesis occurs mainly in the mitochondria, but there also exists an alternative synthesis route for CDP-diacylglycerol that takes place in the endoplasmic reticulum. This second route may supplement this pathway. All membrane-localized enzymes are coloured dark green in the image. First, dihydroxyacetone phosphate (or glycerone phosphate) from glycolysis is used by the cytosolic enzyme glycerol-3-phosphate dehydrogenase [NAD(+)] to synthesize sn-glycerol 3-phosphate. Second, the mitochondrial outer membrane enzyme glycerol-3-phosphate acyltransferase esterifies an acyl-group to the sn-1 position of sn-glycerol 3-phosphate to form 1-acyl-sn-glycerol 3-phosphate (lysophosphatidic acid or LPA). Third, the enzyme 1-acyl-sn-glycerol-3-phosphate acyltransferase converts LPA into phosphatidic acid (PA or 1,2-diacyl-sn-glycerol 3-phosphate) by esterifying an acyl-group to the sn-2 position of the glycerol backbone. PA is then transferred to the inner mitochondrial membrane to continue cardiolipin synthesis. Fourth, magnesium-dependent phosphatidate cytidylyltransferase catalyzes the conversion of PA into CDP-diacylglycerol. Fifth, CDP-diacylglycerol--glycerol-3-phosphate 3-phosphatidyltransferase synthesizes phosphatidylglycerophosphate (PGP). Sixth, phosphatidylglycerophosphatase and protein-tyrosine phosphatase dephosphorylates PGP to form phosphatidylglycerol (PG). Last, cardiolipin synthase catalyzes the synthesis of cardiolipin by transferring a phosphatidyl group from a second CDP-diacylglycerol to PG. It requires a divalent metal cation cofactor.

Reactions among these elements:
1. Dihydroxyacetone phosphate + NADH => Glycerol 3-phosphate + NAD; catalysed by Glycerol-3-phosphate dehydrogenase [NAD(+)], cytoplasmic (GPD1)
2. Oleoyl-CoA + Glycerol 3-phosphate => Coenzyme A + LysoPA(18:1(9Z)/0:0); catalysed by Glycerol-3-phosphate acyltransferase (GPAM), glycerol-3-phosphate acyltransferase

Proteins:
Glycerol-3-phosphate dehydrogenase [NAD(+)], cytoplasmic (GPD1, P21695); 1-Acyl-sn-glycerol-3-phosphate acyltransferase epsilon (AGPAT5, Q9NUQ2); Phosphatidate cytidylyltransferase 2 (CDS2, O95674); CDP-diacylglycerol--glycerol-3-phosphate 3-phosphatidyltransferase, mitochondrial (PGS1, Q32NB8); Phosphatidylglycerophosphatase and protein-tyrosine phosphatase 1 (PTPMT1, Q8WUK0); Cardiolipin synthase (CRLS1, Q9UJA2); Glycerol-3-phosphate acyltransferase

Genes in the diagram:
GPAM

Metabolites:
(9Z,11Z)-Octadecadienoyl-CoA; CDP-DG(16:1(9Z)/16:0); Coenzyme A; Cytidine monophosphate; Cytidine triphosphate; Dihydroxyacetone phosphate; Glycerol 3-phosphate; Hydrogen Ion; LysoPA(18:1(9Z)/0:0); NAD; NADH; Oleoyl-CoA; PG(16:0/16:0); Phosphate; Pyrophosphate; Water

References:
PMID 16678169, PMID 21173190, PMID 22409430, PMID 16460752, PMID 24549054, PMID 7772607, PMID 14702039, PMID 17974005